Methylglyoxal Metabolism in an organism or community that the file does not name
Subsystem of SRR9221952.asm1 (Gibbons-Lab/2021_microbiome_course_data), a genome-scale metabolic model of an organism or community that the file does not name. It holds 5 reactions and 10 genes.
The model file names no subsystems; reactions are grouped by the subsystem or pathway that their identifiers have in BiGG, VMH, KEGG or MetaCyc, so a group may be only a fragment of its pathway.

reaction | equation | compartment | EC | gene rule | PMID
Aminoacetone:oxygen oxidoreductase(deaminating)(flavin-containing) | Aminoacetone + H2O + O2 => Hydrogen peroxide + Methylglyoxal + Ammonium | cytosol | 1.4.3.21, 1.4.3.4, 1.4.3.6 | - | -
Aldose reductase (methylglyoxal) | H+ + Methylglyoxal + NADPH => Acetol cytosol + NADP+ | cytosol | 1.1.1.- | k141_1097_7 or k141_1202_10 or k141_149_27 or k141_920_89 or k141_97_102 or k141_97_105 or k141_97_72 | -
D-Lactaldehyde:NAD+ 1-oxidoreductase | H+ + Methylglyoxal + NADH => D-Lactaldehyde + NAD+ | cytosol | 1.1.1.78, 1.1.1.79 | k141_1098_30 or k141_1202_10 | -
Lacaldehyde reductase (R-propane-1,2-diol forming) | H+ + D-Lactaldehyde + NADH <=> (R)-Propane-1,2-diol + NAD+ | cytosol | 1.1.1.77 | k141_1202_10 or k141_962_59 | -
Methylglyoxal synthase | Dihydroxyacetone phosphate => Methylglyoxal + Phosphate | cytosol | 4.2.3.3 | k141_31_54 (can also be spontaneous) | -

Genes: k141_1097_7, k141_1202_10, k141_149_27, k141_920_89, k141_97_102, k141_97_105, k141_97_72, k141_1098_30, k141_962_59, k141_31_54